Pathway: Nucleotide excision repair - Klebsiella sp. X13
KEGG pathway rao03420
Organism: Klebsiella sp. X13 (Prokaryotes > Bacteria > Enterobacteria > Klebsiella)
Genes are placed on KEGG's reference pathway by orthology. The organism may not use every step.
Class: Genetic Information Processing > Replication and repair

Genes:
- DSD31_15695: transcription-repair coupling factor [K03723; EC 5.6.2.4]
- DSD31_24125: excinuclease ABC subunit UvrA [K03701]
- uvrB (DSD31_17600): excinuclease ABC subunit [K03702]
- DSD31_09105: excinuclease ABC subunit UvrC [K03703]
- DSD31_24820: DNA helicase II [K03657; EC 5.6.2.4]
- DSD31_25525: DNA polymerase I [K02335; EC 2.7.7.7]
- DSD31_00615: NAD-dependent DNA ligase LigB [K01972; EC 6.5.1.2]
- DSD31_07015: NAD-dependent DNA ligase LigA [K01972; EC 6.5.1.2]
